One subsystem of MD3_refined (SystemsBioinformatics/pub-data), a genome-scale metabolic model of Lactiplantibacillus plantarum WCFS1: 3 reactions and 1 gene.

reaction | equation | compartment | EC | gene rule | PMID
STACHGALACT | H2O + Stachyose <=> D-Galactose + Raffinose | cytosol | 3.2.1.22 | lp_3485 | -
A-galactosidase (melibiose) | H2O + Melibiose <=> D-Galactose + D-Glucose | cytosol | 3.2.1.20, 3.2.1.22 | lp_3485 | -
Raffinose galactohydrolase | H2O + Raffinose <=> D-Galactose + Sucrose | cytosol | 3.2.1.-, 3.2.1.22 | lp_3485 | -

Subsystem: Galactose Metabolism